Transport, Outer Membrane Porin in Staphylococcus haemolyticus
Subsystem of Staphylococcus_haemolyticus (RamanLab/Metabolic-Modelling-of-the-ISS-Microbiome), a genome-scale metabolic model of Staphylococcus haemolyticus. It holds 6 reactions and 7 genes.
The model file names no subsystems; reactions are grouped by the subsystem or pathway that their identifiers have in BiGG, VMH, KEGG or MetaCyc, so a group may be only a fragment of its pathway.

1. FE3t4
   fe3 [extracellular space] -> fe3 [cytosol]
   Genes: AV904_RS09305 and AV904_RS09300

2. EX_pro_L_e
   L-Proline [cytosol] <-> L-Proline [extracellular space]
   Genes: AV904_RS01420

3. cobalt transport in/out via permease (no H+)
   Co2+ [cytosol] <-> Co2+ [extracellular space]
   Genes: AV904_RS09360 and AV904_RS09170

4. Potassium uptake, EC 1.A.1.-.-
   K+ [extracellular space] <-> K+ [cytosol]
   Genes: AV904_RS00215 and AV904_RS11900

5. chlorideion transport out via diffusion
   Cl- [extracellular space] -> Cl- [cytosol]

6. oxidized glutathione irreversible uniport
   Oxidized glutathione [extracellular space] -> Oxidized glutathione [cytosol]